Pyrimidine metabolism in Saccharomonospora viridis DSM 43017
Subsystem of KBase model GCF_000023865.1, a genome-scale metabolic model of Saccharomonospora viridis DSM 43017. It holds 40 reactions and 30 genes.
The model file names no subsystems; reactions are grouped by the subsystem or pathway that their identifiers have in BiGG, VMH, KEGG or MetaCyc, so a group may be only a fragment of its pathway.

reaction | equation | compartment | EC | gene rule | PMID
rxn00364_c0: ATP:CMP phosphotransferase | ATP + CMP + H+ <=> ADP + CDP | cytosol | 2.7.4.14, 2.7.4.25 | SVIR_RS07205 | -
rxn06076_c0: 2'-Deoxycytidine diphosphate:oxidized-thioredoxin 2'-oxidoreductase | CDP + trdrd => H2O + dCDP + trdox | cytosol | 1.17.4.1 | SVIR_RS07985 or SVIR_RS07990 | -
rxn01673_c0: ATP:dCDP phosphotransferase | ATP + dCDP <=> ADP + dCTP | cytosol | 2.7.4.6 | SVIR_RS06050 | -
rxn01672_c0: dCTP aminohydrolase | H2O + H+ + dCTP => NH3 + dUTP | cytosol | 3.5.4.13 | SVIR_RS18960 | -
rxn01678_c0: ATP:dUDP phosphotransferase | ATP + dUDP <=> ADP + dUTP | cytosol | 2.7.4.6 | SVIR_RS06050 | -
rxn01519_c0: dUTP nucleotidohydrolase | H2O + dUTP => PPi + 2 H+ + dUMP | cytosol | 3.6.1.19, 3.6.1.23 | SVIR_RS11840 | -
rxn01518_c0: ATP:deoxyuridine 5'-phosphotransferase | ATP + Deoxyuridine <=> ADP + H+ + dUMP | cytosol | 2.7.1.21 | SVIR_RS10605 | -
rxn01520_c0: 5,10-Methylenetetrahydrofolate:dUMP C-methyltransferase | 5-10-Methylenetetrahydrofolate + dUMP => dTMP + Dihydrofolate | cytosol | 2.1.1.45 | - | -
rxn01143_c0: ATP:thymidine 5'-phosphotransferase | ATP + Thymidine <=> ADP + H+ + dTMP | cytosol | 2.7.1.21 | SVIR_RS10605 | -
rxn01513_c0: ATP:dTMP phosphotransferase | ATP + H+ + dTMP <=> ADP + dTDP | cytosol | 2.7.4.12, 2.7.4.13, 2.7.4.9 | SVIR_RS15130 and SVIR_RS17530 | -
rxn01512_c0: ATP:dTDP phosphotransferase | ATP + dTDP <=> ADP + TTP | cytosol | 2.7.4.6 | SVIR_RS06050 | -
rxn01219_c0: ATP:dCMP phosphotransferase | ATP + H+ + dCMP <=> ADP + dCDP | cytosol | 2.7.4.14, 2.7.4.25 | SVIR_RS07205 | -
rxn05289_c0: NADPH:oxidized-thioredoxin oxidoreductase | NADPH + H+ + trdox <=> NADP + trdrd | cytosol | 1.6.4.5, 1.8.1.9 | SVIR_RS19450 and SVIR_RS01005 and SVIR_RS15415 | -
rxn06075_c0: 2'-Deoxyuridine 5'-diphosphate:oxidized-thioredoxin 2'-oxidoreductase | UDP + trdrd => H2O + dUDP + trdox | cytosol | 1.17.4.1 | SVIR_RS07985 or SVIR_RS07990 | -
rxn00409_c0: ATP:CDP phosphotransferase | ATP + CDP <=> ADP + CTP | cytosol | 2.7.4.6 | SVIR_RS06050 | -
rxn00410_c0: UTP:ammonia ligase(ADP-forming) | ATP + NH3 + UTP <=> ADP + Phosphate + CTP + 2 H+ | cytosol | 6.3.4.2 | SVIR_RS12400 | -
rxn00407_c0: CTP aminohydrolase | H2O + CTP + H+ => NH3 + UTP | cytosol | 3.5.4.13 | SVIR_RS18960 | -
rxn00412_c0: UTP:L-glutamine amido-ligase (ADP-forming) | H2O + ATP + L-Glutamine + UTP => ADP + Phosphate + L-Glutamate + CTP + 2 H+ | cytosol | 6.3.4.2 | SVIR_RS12400 | -
rxn00368_c0: UTP:cytidine 5'-phosphotransferase | UTP + Cytidine <=> UDP + CMP + H+ | cytosol | 2.7.1.48 | SVIR_RS05250 | -
rxn00117_c0: ATP:UDP phosphotransferase | ATP + UDP <=> ADP + UTP | cytosol | 2.7.4.6 | SVIR_RS06050 | -
rxn00717_c0: Cytosine aminohydrolase | H2O + H+ + Cytosine => NH3 + Uracil | cytosol | 3.5.4.1 | SVIR_RS00245 | -
rxn00776_c0: uracil hydro-lyase (adding D-ribose 5-phosphate;pseudouridine-5'-phosphate-forming) | Uracil + ribose-5-phosphate => H2O + Pseudouridine 5'-phosphate | cytosol | 3.2.-.-, 4.2.1.70 | (SVIR_RS02115 and SVIR_RS07120) or (SVIR_RS12355 and SVIR_RS13310) | -
rxn00711_c0: UMP:diphosphate phospho-alpha-D-ribosyltransferase | Uracil + PRPP => PPi + H+ + UMP | cytosol | 2.4.2.9 | SVIR_RS07565 and SVIR_RS02715 | -
rxn00713_c0: GTP:uridine 5'-phosphotransferase | GTP + Uridine <=> GDP + H+ + UMP | cytosol | 2.7.1.48 | SVIR_RS05250 | -
rxn00709_c0: ATP:uridine 5'-phosphotransferase | ATP + Uridine <=> ADP + H+ + UMP | cytosol | 2.7.1.48 | SVIR_RS05250 | -
rxn00715_c0: ITP:uridine 5'-phosphotransferase | ITP + Uridine <=> H+ + IDP + UMP | cytosol | 2.7.1.48 | SVIR_RS05250 | -
rxn00707_c0: ITP:cytidine 5'-phosphotransferase | ITP + Cytidine <=> CMP + H+ + IDP | cytosol | 2.7.1.48 | SVIR_RS07205 | -
rxn00119_c0: ATP:UMP phosphotransferase | ATP + H+ + UMP => ADP + UDP | cytosol | 2.7.4.14, 2.7.4.22, 2.7.4.4 | - | -
rxn01799_c0: deoxyuridine:orthophosphate 2-deoxy-D-ribosyltransferase | Phosphate + Deoxyuridine <=> Uracil + deoxyribose-1-phosphate | cytosol | 2.4.2.1, 2.4.2.23, 2.4.2.3 | SVIR_RS02760 | -
rxn01146_c0: thymidine:phosphate deoxy-alpha-D-ribosyltransferase | Phosphate + Thymidine <=> Thymine + deoxyribose-1-phosphate | cytosol | 2.4.2.2, 2.4.2.4 | SVIR_RS02665 | -
rxn01362_c0: Orotidine-5'-phosphate:diphosphate phospho-alpha-D-ribosyl-transferase | PRPP + Orotate => PPi + H+ + Orotidylic acid | cytosol | 2.4.2.10 | SVIR_RS18865 | -
rxn00710_c0: orotidine-5'-phosphate carboxy-lyase (UMP-forming) | H+ + Orotidylic acid => CO2 + UMP | cytosol | 4.1.1.23 | SVIR_RS07595 | -
rxn01465_c0: (S)-Dihydroorotate amidohydrolase | H2O + S-Dihydroorotate <=> H+ + N-Carbamoyl-L-aspartate | cytosol | 3.5.2.3 | SVIR_RS07575 | -
rxn00369_c0: GTP:cytidine 5'-phosphotransferase | GTP + Cytidine <=> GDP + CMP + H+ | cytosol | 2.7.1.-, 2.7.1.48 | SVIR_RS05250 | -
rxn01025_c0: 5-Methylcytosine aminohydrolase | H2O + H+ + 5-Methylcytosine => NH3 + Thymine | cytosol | 3.5.4.1 | SVIR_RS00245 | -
rxn00414_c0: hydrogen-carbonate:L-glutamine amido-ligase (ADP-forming, carbamate-phosphorylating) | H2O + 2 ATP + L-Glutamine + H2CO3 => 2 ADP + Phosphate + L-Glutamate + 2 H+ + Carbamoylphosphate | cytosol | 6.3.5.5 | SVIR_RS07590 and SVIR_RS07585 | -
rxn01018_c0: Carbamoyl-phosphate:L-aspartate carbamoyltransferase | L-Aspartate + Carbamoylphosphate => Phosphate + H+ + N-Carbamoyl-L-aspartate | cytosol | 2.1.3.2 | SVIR_RS07570 | -
rxn00365_c0: ATP:cytidine 5'-phosphotransferase | ATP + Cytidine <=> ADP + CMP + H+ | cytosol | 2.7.1.-, 2.7.1.213, 2.7.1.48 | SVIR_RS05250 | -
rxn01800_c0: Deoxycytidine aminohydrolase | H2O + H+ + Deoxycytidine => NH3 + Deoxyuridine | cytosol | 3.5.4.14, 3.5.4.5 | SVIR_RS02660 | -
rxn01368_c0: Cytidine aminohydrolase | H2O + H+ + Cytidine => NH3 + Uridine | cytosol | 3.5.4.5 | SVIR_RS02660 | -